wax esters biosynthesis II in an organism or community that the file does not name
Subsystem of Rectum.out.p_ctg.gfa.seq.fa.len.circular.fa.143 (ParkinsonLab/ChickenGIT_modeling), a genome-scale metabolic model of an organism or community that the file does not name. It holds 33 reactions and 1 gene.

1. Butanoate:CoA ligase (AMP-forming), EC 6.2.1.2, 6.2.1.3
   ATP + CoA + Butyrate → PPi + H+ + AMP + Butyryl-CoA  (cytosol)
   Genes: Rectum_out_p_ctg_gfa_seq_fa_len_circular_1180293_1178707

2. Palmitate:CoA ligase (AMP-forming), EC 6.2.1.2, 6.2.1.3
   ATP + CoA + Palmitate → PPi + H+ + AMP + Palmitoyl-CoA  (cytosol)
   Genes: Rectum_out_p_ctg_gfa_seq_fa_len_circular_1180293_1178707

3. FACOAL140(ISO), EC 6.2.1.2, 6.2.1.3
   ATP + CoA + fa1 → PPi + AMP + fa1coa  (cytosol)
   Genes: Rectum_out_p_ctg_gfa_seq_fa_len_circular_1180293_1178707

4. FACOAL150(anteiso), EC 6.2.1.2, 6.2.1.3
   ATP + CoA + fa4 → PPi + AMP + fa4coa  (cytosol)
   Genes: Rectum_out_p_ctg_gfa_seq_fa_len_circular_1180293_1178707

5. FACOAL150(ISO), EC 6.2.1.2, 6.2.1.3
   ATP + CoA + fa3 → PPi + AMP + fa3coa  (cytosol)
   Genes: Rectum_out_p_ctg_gfa_seq_fa_len_circular_1180293_1178707

6. FACOAL160(ISO), EC 6.2.1.2, 6.2.1.3
   ATP + CoA + fa6 → PPi + AMP + fa6coa  (cytosol)
   Genes: Rectum_out_p_ctg_gfa_seq_fa_len_circular_1180293_1178707

7. FACOAL170(anteiso), EC 6.2.1.2, 6.2.1.3
   ATP + CoA + fa12 → PPi + AMP + fa12coa  (cytosol)
   Genes: Rectum_out_p_ctg_gfa_seq_fa_len_circular_1180293_1178707

8. FACOAL170(ISO), EC 6.2.1.2, 6.2.1.3
   ATP + CoA + fa11 → PPi + AMP + fa11coa  (cytosol)
   Genes: Rectum_out_p_ctg_gfa_seq_fa_len_circular_1180293_1178707

9. acyl-coenzyme A ligase, EC 6.2.1.2, 6.2.1.3
   ATP + CoA + Myristic acid → PPi + H+ + AMP + Myristoyl-CoA  (cytosol)
   Genes: Rectum_out_p_ctg_gfa_seq_fa_len_circular_1180293_1178707

10. fatty-acid-CoA ligase (decanoate transport via vectoral Co-A coupling), EC 6.2.1.2, 6.2.1.3
   ATP [cytosol] + CoA [cytosol] + H+ [extracellular space] + Decanoate [extracellular space] → PPi [cytosol] + 2 H+ [cytosol] + AMP [cytosol] + Decanoyl-CoA [cytosol]
   Genes: Rectum_out_p_ctg_gfa_seq_fa_len_circular_1180293_1178707

11. fatty-acid-CoA ligase (dodecanoate transport via vectoral Co-A coupling), EC 6.2.1.2, 6.2.1.3
   ATP [cytosol] + CoA [cytosol] + H+ [extracellular space] + ddca [extracellular space] → PPi [cytosol] + 2 H+ [cytosol] + AMP [cytosol] + Lauroyl-CoA [cytosol]
   Genes: Rectum_out_p_ctg_gfa_seq_fa_len_circular_1180293_1178707

12. fatty-acid-CoA ligase (tetradecanoate transport via vectoral Co-A coupling), EC 6.2.1.2, 6.2.1.3
   ATP [cytosol] + CoA [cytosol] + H+ [extracellular space] + Myristic acid [extracellular space] → PPi [cytosol] + 2 H+ [cytosol] + AMP [cytosol] + Myristoyl-CoA [cytosol]
   Genes: Rectum_out_p_ctg_gfa_seq_fa_len_circular_1180293_1178707

13. fatty-acid-CoA ligase (tetradecenoate transport via vectoral Co-A coupling), EC 6.2.1.2, 6.2.1.3
   ATP [cytosol] + CoA [cytosol] + H+ [extracellular space] + tetradecenoate [extracellular space] → PPi [cytosol] + H+ [cytosol] + AMP [cytosol] + Tetradecenoyl-CoA [cytosol]
   Genes: Rectum_out_p_ctg_gfa_seq_fa_len_circular_1180293_1178707

14. fatty-acid-CoA ligase (hexadecanoate transport via vectoral Co-A coupling), EC 6.2.1.2, 6.2.1.3
   ATP [cytosol] + CoA [cytosol] + H+ [extracellular space] + Palmitate [extracellular space] → PPi [cytosol] + 2 H+ [cytosol] + AMP [cytosol] + Palmitoyl-CoA [cytosol]
   Genes: Rectum_out_p_ctg_gfa_seq_fa_len_circular_1180293_1178707

15. fatty-acid-CoA ligase (hexadecenoate transport via vectoral Co-A coupling), EC 6.2.1.2, 6.2.1.3
   ATP [cytosol] + CoA [cytosol] + H+ [extracellular space] + hexadecenoate [extracellular space] → PPi [cytosol] + H+ [cytosol] + AMP [cytosol] + Hexadecenoyl-CoA [cytosol]
   Genes: Rectum_out_p_ctg_gfa_seq_fa_len_circular_1180293_1178707

16. fatty-acid-CoA ligase (octadecanoate transport via vectoral Co-A coupling), EC 6.2.1.2, 6.2.1.3
   ATP [cytosol] + CoA [cytosol] + H+ [extracellular space] + ocdca [extracellular space] → PPi [cytosol] + 2 H+ [cytosol] + AMP [cytosol] + strcoa [cytosol]
   Genes: Rectum_out_p_ctg_gfa_seq_fa_len_circular_1180293_1178707

17. fatty-acid-CoA ligase (octadecenoate transport via vectoral Co-A coupling), EC 6.2.1.2, 6.2.1.3
   ATP [cytosol] + CoA [cytosol] + H+ [extracellular space] + octadecenoate [extracellular space] → PPi [cytosol] + H+ [cytosol] + AMP [cytosol] + Octadecenoyl-CoA [cytosol]
   Genes: Rectum_out_p_ctg_gfa_seq_fa_len_circular_1180293_1178707

18. fatty-acid-CoA ligase (hexanoate transport via vectoral Co-A coupling), EC 6.2.1.2, 6.2.1.3
   ATP [cytosol] + CoA [cytosol] + H+ [extracellular space] + Hexanoate [extracellular space] → PPi [cytosol] + 2 H+ [cytosol] + AMP [cytosol] + Hexanoyl-CoA [cytosol]
   Genes: Rectum_out_p_ctg_gfa_seq_fa_len_circular_1180293_1178707

19. fatty-acid-CoA ligase (octanoate transport via vectoral Co-A coupling), EC 6.2.1.2, 6.2.1.3
   ATP [cytosol] + CoA [cytosol] + H+ [extracellular space] + octanoate [extracellular space] → PPi [cytosol] + 2 H+ [cytosol] + AMP [cytosol] + Octanoyl-CoA [cytosol]
   Genes: Rectum_out_p_ctg_gfa_seq_fa_len_circular_1180293_1178707

20. octanoyl-CoA ligase, EC 6.2.1.2, 6.2.1.3
   ATP + CoA + octanoate → PPi + H+ + AMP + Octanoyl-CoA  (cytosol)
   Genes: Rectum_out_p_ctg_gfa_seq_fa_len_circular_1180293_1178707

21. fatty-acid--CoA ligase (octadecynoate), EC 6.2.1.2, 6.2.1.3
   ATP + CoA + octadecynoate → PPi + AMP + Octadecynoyl-CoA  (cytosol)
   Genes: Rectum_out_p_ctg_gfa_seq_fa_len_circular_1180293_1178707

22. acyl-coenzyme A ligase, EC 6.2.1.2, 6.2.1.3
   ATP + CoA + ocdca → PPi + H+ + AMP + strcoa  (cytosol)
   Genes: Rectum_out_p_ctg_gfa_seq_fa_len_circular_1180293_1178707

23. acyl-coenzyme A ligase, EC 6.2.1.2, 6.2.1.3
   ATP + CoA + ddca → PPi + H+ + AMP + Lauroyl-CoA  (cytosol)
   Genes: Rectum_out_p_ctg_gfa_seq_fa_len_circular_1180293_1178707

24. fatty-acid--CoA ligase (decanoate), peroxisomal, EC 6.2.1.2, 6.2.1.3
   ATP + CoA + Decanoate → PPi + H+ + AMP + Decanoyl-CoA  (cytosol)
   Genes: Rectum_out_p_ctg_gfa_seq_fa_len_circular_1180293_1178707

25. fatty-acid--CoA ligase (Iso-C16:1), EC 6.2.1.2, 6.2.1.3
   ATP + CoA + Fatty acid (Iso-C16:1) ⇌ PPi + H+ + AMP + Iso-C16:1 CoA  (cytosol)
   Genes: Rectum_out_p_ctg_gfa_seq_fa_len_circular_1180293_1178707

26. fatty-acid--CoA ligase (anteiso-C17:1), EC 6.2.1.2, 6.2.1.3
   ATP + CoA + Fatty acid (Anteiso-C17:1) ⇌ PPi + H+ + AMP + Anteiso-C17:1 CoA  (cytosol)
   Genes: Rectum_out_p_ctg_gfa_seq_fa_len_circular_1180293_1178707

27. fatty-acid--CoA ligase (Iso-C17:1), EC 6.2.1.2, 6.2.1.3
   ATP + CoA + Fatty acid (Iso-C17:1) ⇌ PPi + H+ + AMP + Iso-C17:1 CoA  (cytosol)
   Genes: Rectum_out_p_ctg_gfa_seq_fa_len_circular_1180293_1178707

28. fatty-acid--CoA ligase (Iso-C14:0), EC 6.2.1.2, 6.2.1.3
   ATP + CoA + fa1 → PPi + AMP + Iso-C14:0 CoA  (cytosol)
   Genes: Rectum_out_p_ctg_gfa_seq_fa_len_circular_1180293_1178707

29. fatty-acid--CoA ligase (anteiso-C15:0), EC 6.2.1.2, 6.2.1.3
   ATP + CoA + fa4 → PPi + AMP + Anteiso-C15:0 CoA  (cytosol)
   Genes: Rectum_out_p_ctg_gfa_seq_fa_len_circular_1180293_1178707

30. fatty-acid--CoA ligase (Iso-C15:0), EC 6.2.1.2, 6.2.1.3
   ATP + CoA + fa3 → PPi + AMP + Iso-C15:0 CoA  (cytosol)
   Genes: Rectum_out_p_ctg_gfa_seq_fa_len_circular_1180293_1178707

31. fatty-acid--CoA ligase (Iso-C16:0), EC 6.2.1.2, 6.2.1.3
   ATP + CoA + fa6 → PPi + AMP + Iso-C16:0 CoA  (cytosol)
   Genes: Rectum_out_p_ctg_gfa_seq_fa_len_circular_1180293_1178707

32. fatty-acid--CoA ligase (Iso-C17:0), EC 6.2.1.2, 6.2.1.3
   ATP + CoA + fa11 → PPi + AMP + Iso-C17:0 CoA  (cytosol)
   Genes: Rectum_out_p_ctg_gfa_seq_fa_len_circular_1180293_1178707

33. acyl coa transferase (c18:1(c9)), EC 6.2.1.2, 6.2.1.3
   ATP + CoA + Oleate → PPi + H+ + AMP + cis-octadec-9-enoyl-coa  (cytosol)
   Genes: Rectum_out_p_ctg_gfa_seq_fa_len_circular_1180293_1178707